One subsystem of RECON4_modified (SysBioChalmers/EnzymeConstrained_humanModels), a genome-scale metabolic model of an organism or community that the file does not name: 59 reactions and 73 genes.

1. HMR_3747, EC 2.6.1.42
   AKG + valine => 3-methyl-2-oxobutyrate + glutamate  (cytosol)
   Genes: BCAT1

2. Formation of 2-Hydroxy-Isovalerate, EC 1.1.1.27
   3-methyl-2-oxobutyrate + H+ + NADH <=> NAD+ + 2-Hydroxy-Isovalerate  (cytosol)
   Genes: (LDHB and LDHA) or LDHB or LDHA or UEVLD or LDHC or LDHAL6A or LDHAL6B
   Evidence: PMID 1429566

3. HMR_3777, EC 2.6.1.42
   AKG + isoleucine => 2-oxo-3-methylvalerate + glutamate  (cytosol)
   Genes: BCAT1

4. Formation of 2-Hydroxy-3-Methyl-Valerate, EC 1.1.1.27
   2-oxo-3-methylvalerate + H+ + NADH <=> NAD+ + 2-Hydroxy-3-Methyl-Valerate  (cytosol)
   Genes: (LDHB and LDHA) or LDHB or LDHA or UEVLD or LDHC or LDHAL6A or LDHAL6B
   Evidence: PMID 1429566

5. HMR_4797, EC 1.2.1.3
   2-methyl-3-oxopropanoate + H2O + NAD+ => H+ + methylmalonate + NADH  (cytosol)
   Genes: ALDH3A2 or ALDH2 or ALDH1B1 or ALDH9A1 or ALDH7A1

6. HMR_6923, EC 2.6.1.42, 2.6.1.6
   AKG + leucine => 4-methyl-2-oxopentanoate + glutamate  (cytosol)
   Genes: BCAT1

7. HMR_6924, EC 1.13.11.-
   4-methyl-2-oxopentanoate + O2 => beta-hydroxy-beta-methylbutyrate + CO2  (cytosol)
   Genes: ALOXE3 or ALOX12B or IDO2

8. HMR_6925, EC 1.1.1.-
   4-methyl-2-oxopentanoate + H+ + NADH <=> alpha-hydroxyisocaproic acid + NAD+  (cytosol)
   Genes: HSD17B14 or HSD3B7 or DHRS2 or HTATIP2 or HSD17B8 or RDH10 or MDH1B or RDH12 or CBR4 or CTBP1 or RDH13 or BDH2 or HSD11B1L or SDR9C7 or SDR16C5 or HSD11B2 or SDR42E2 or SDR42E1 or WWOX or AKR1C1 or ENSG00000196326 or ADH5 or AKR1B10 or HSD17B11 or AKR1C4 or HSD17B8 or HSD17B8 or AKR1B15 or HSD17B8 or HSD17B8 or HSD17B8 or RDH14

9. HMR_6927, EC 6.4.1.4
   2-methylglutaconic acid + CoA <=> 2-methylglutaconyl-CoA + H2O  (mitochondria)
   Genes: MCCC1 or MCCC2

10. HMR_6926, EC 6.4.1.4
   2-methylglutaconyl-CoA + ADP + Pi <=> ATP + H+ + HCO3- + tiglyl-CoA  (mitochondria)
   Genes: MCCC1 or MCCC2

11. HMR_3208, EC 6.4.1.3
   ATP + H+ + HCO3- + propanoyl-CoA => ADP + methylmalonyl-CoA + Pi  (mitochondria)
   Genes: PCCB or PCCA

12. HMR_3213, EC 5.1.99.1
   methylmalonyl-CoA => (R)-methylmalonyl-CoA  (mitochondria)
   Genes: MCEE

13. HMR_3215, EC 5.4.99.2
   (R)-methylmalonyl-CoA => succinyl-CoA  (mitochondria)
   Genes: MUT

14. HMR_8787, EC 4.1.1.9
   methylmalonyl-CoA => CO2 + propanoyl-CoA  (mitochondria)
   Genes: MLYCD

15. HMR_3211, EC 1.3.8.7
   propanoyl-CoA + ubiquinone => acrylyl-CoA + ubiquinol  (mitochondria)
   Genes: ACADM

16. HMR_3796, EC 6.2.1.1, 6.2.1.17
   AMP + propanoyl-CoA <=> CoA + propinol adenylate  (mitochondria)
   Genes: ACSS3 or ACSS2 or ACSS1

17. (S)-Methylmalonyl Coenzyme A Hydrolase, EC 3.1.2.17
   H2O + methylmalonyl-CoA <=> CoA + H+ + methylmalonate  (mitochondria)
   Evidence: PMID 3071714, 6885824

18. HMR_3763, EC 3.1.2.17, 1.2.1.18
   CoA + methylmalonate => (R)-methylmalonyl-CoA + H2O  (mitochondria)
   Genes: ALDH6A1

19. HMR_3773, EC 6.4.1.4
   3-methylcrotonyl-CoA + ATP + H+ + HCO3- => 3-methylglutaconyl-CoA + ADP + Pi  (mitochondria)
   Genes: MCCC1 or MCCC2

20. HMR_3775, EC 4.2.1.18
   3-methylglutaconyl-CoA + H2O <=> HMG-CoA  (mitochondria)
   Genes: AUH

21. Formation of 3-Methyl-Glutaconate
   3-methylglutaconyl-CoA + H2O => CoA + H+ + 3-Methyl-Glutaconate  (mitochondria)
   Evidence: PMID 7603789

22. HMR_3783, EC 1.3.8.1, 1.3.99.12
   2-methylbutyryl-CoA + ubiquinone <=> tiglyl-CoA + ubiquinol  (mitochondria)
   Genes: ACADS or ACADSB

23. HMR_3785, EC 4.2.1.17
   H2O + tiglyl-CoA => (S)-3-hydroxy-2-methylbutyryl-CoA  (mitochondria)
   Genes: HADHA or ECHS1

24. HMR_3823, EC 1.1.1.178, 1.1.1.35
   (S)-3-hydroxy-2-methylbutyryl-CoA + NAD+ <=> 2-methylacetoacetyl-CoA + H+ + NADH  (mitochondria)
   Genes: HSD17B10 or HADH

25. HMR_3206, EC 2.3.1.16
   2-methylacetoacetyl-CoA + CoA => acetyl-CoA + propanoyl-CoA  (mitochondria)
   Genes: HADHB or ACAA2

26. Acetylation of Isoleucine
   acetyl-CoA + isoleucine => CoA + H+ + Acetyl Isoleucine (Chemspider Id: 9964364)  (mitochondria)
   Evidence: PMID 24816252

27. Acetylation of Leucine
   acetyl-CoA + leucine => CoA + H+ + N-Acetylleucine  (mitochondria)
   Evidence: PMID 24816252

28. Formation of 2-Methyl-3-Hydroxy-Butyrate
   (S)-3-hydroxy-2-methylbutyryl-CoA + H2O => CoA + H+ + 2-Methyl-3-Hydroxy-Butyrate  (mitochondria)
   Evidence: PMID 10755375, 1861461, 8487503

29. HMR_3790, EC 1.2.3.1
   2-methyl-3-oxopropanoate + H2O + O2 => H2O2 + methylmalonate  (cytosol)
   Genes: AOX1

30. 3-Hydroxyisobutyryl Coenzyme A Hydrolase, Mitochondrial, EC 3.1.2.4
   H2O + (S)-3-Hydroxyisobutyryl Coenzyme A => 3-hydroxyisobutyrate + CoA + H+  (mitochondria)
   Evidence: PMID 8824301

31. HMR_3757, EC 1.1.1.31, 1.1.1.35
   3-hydroxyisobutyrate + NAD+ => 2-methyl-3-oxopropanoate + H+ + NADH  (mitochondria)
   Genes: HSD17B10 or HIBADH or HADH

32. HMR_3761, EC 1.2.1.18
   2-methyl-3-oxopropanoate + CoA + NAD+ => (R)-methylmalonyl-CoA + H+ + NADH  (mitochondria)
   Genes: ALDH6A1

33. HMR_3795, EC 1.2.1.27
   2-methyl-3-oxopropanoate + CoA + NAD+ => CO2 + H+ + NADH + propanoyl-CoA  (mitochondria)
   Genes: ALDH6A1

34. HMR_8088, EC 2.6.1.22
   2-methyl-3-oxopropanoate + glutamate <=> AKG + L-3-amino-isobutanoate  (mitochondria)
   Genes: ABAT

35. HMR_3744, EC 2.6.1.42
   AKG + valine => 3-methyl-2-oxobutyrate + glutamate  (mitochondria)
   Genes: BCAT2

36. HMR_3748, EC 1.2.1.25
   3-methyl-2-oxobutyrate + CoA + NAD+ => CO2 + H+ + isobutyryl-CoA + NADH  (mitochondria)
   Genes: BCKDHB or BCKDHA

37. HMR_6417, EC 2.3.1.168
   CoA + S-(2-methylpropanoyl)-dihydrolipoamide <=> dihydrolipoamide + isobutyryl-CoA  (mitochondria)
   Genes: DBT

38. HMR_3751, EC 1.3.8.1, 1.3.99.12
   isobutyryl-CoA + ubiquinone => methacrylyl-CoA + ubiquinol  (mitochondria)
   Genes: ACADS or ACADSB

39. HMR_3753, EC 4.2.1.17
   H2O + methacrylyl-CoA => 3-hydroxyisobutyryl-CoA  (mitochondria)
   Genes: HADHA or ECHS1

40. HMR_3755, EC 3.1.2.4
   3-hydroxyisobutyryl-CoA + H2O => 3-hydroxyisobutyrate + CoA  (mitochondria)
   Genes: HIBCH

41. HMR_6416, EC 1.2.4.4
   3-methyl-2-oxobutyrate + lipoamide => CO2 + S-(2-methylpropanoyl)-dihydrolipoamide  (mitochondria)
   Genes: BCKDHB or BCKDHA

42. HMR_3792, EC 2.6.1.22, 2.6.1.40
   2-methyl-3-oxopropanoate + glutamate <=> AKG + D-3-amino-isobutanoate  (mitochondria)
   Genes: AGXT2 or ABAT

43. HMR_3778, EC 2.6.1.42
   AKG + isoleucine => 2-oxo-3-methylvalerate + glutamate  (mitochondria)
   Genes: BCAT2

44. HMR_6419, EC 1.2.4.4
   2-oxo-3-methylvalerate + lipoamide => CO2 + S-(2-methylbutanoyl)-dihydrolipoamide  (mitochondria)
   Genes: BCKDHB or BCKDHA

45. HMR_6420, EC 2.3.1.168
   CoA + S-(2-methylbutanoyl)-dihydrolipoamide => 2-methylbutyryl-CoA + dihydrolipoamide  (mitochondria)
   Genes: DBT

46. HMR_3780, EC 1.2.1.25
   2-oxo-3-methylvalerate + CoA + NAD+ => 2-methylbutyryl-CoA + CO2 + H+ + NADH  (mitochondria)
   Genes: BCKDHB or BCKDHA

47. HMR_3765, EC 2.6.1.42, 2.6.1.6
   AKG + leucine => 4-methyl-2-oxopentanoate + glutamate  (mitochondria)
   Genes: BCAT2

48. HMR_6421, EC 1.2.4.4
   4-methyl-2-oxopentanoate + lipoamide => CO2 + S-(3-methylbutanoyl)-dihydrolipoamide  (mitochondria)
   Genes: BCKDHB or BCKDHA

49. HMR_6422, EC 2.3.1.168
   CoA + S-(3-methylbutanoyl)-dihydrolipoamide => dihydrolipoamide + isovaleryl-CoA  (mitochondria)
   Genes: DBT

50. HMR_3769, EC 1.3.8.4
   3-methylcrotonyl-CoA + ubiquinol <=> isovaleryl-CoA + ubiquinone  (mitochondria)
   Genes: IVD

51. 3-Methylbutanoyl Coenzyme A: (Acceptor) 2, 3-Oxidoreductase Valine, Leucine And Isoleucine Degradation, EC 1.3.99.10
   isovaleryl-CoA + ubiquinone <=> 3-methylcrotonyl-CoA + ubiquinol  (mitochondria)
   Genes: ACADM or IVD
   Evidence: PMID 3597357, 9214289

52. HMR_3767, EC 1.2.1.25
   4-methyl-2-oxopentanoate + CoA + NAD+ => CO2 + H+ + isovaleryl-CoA + NADH  (mitochondria)
   Genes: BCKDHB or BCKDHA

53. HMR_3759, EC 1.2.1.3, 1.2.3.1
   2-methyl-3-oxopropanoate + H2O + NAD+ => H+ + methylmalonate + NADH  (mitochondria)
   Genes: ALDH3A2 or ALDH2 or ALDH1B1 or AOX1 or ALDH9A1 or ALDH7A1

54. Methylmalonyl Coenzyme A Decarboxylase, EC 4.1.1.9
   H+ + methylmalonyl-CoA => CO2 + propanoyl-CoA  (cytosol)
   Genes: MLYCD
   Evidence: PMID 12123667, 12955715

55. Methylmalonyl Coenzyme A Decarboxylase, Peroxisomal, EC 4.1.1.9
   H+ + methylmalonyl-CoA => CO2 + propanoyl-CoA  (peroxisome)
   Genes: MLYCD
   Evidence: PMID 12123667, 12955715

56. Glycine N-Acyltransferase, Phenylacetate, EC 2.3.1.13
   glycine + phenylacetyl-CoA => CoA + H+ + Phenylacetylglycine  (cytosol)

57. Formation of 3-Hydroxy-3-Methyl-Glutarate
   H2O + HMG-CoA => CoA + H+ + 3-Hydroxy-3-Methyl-Glutarate  (cytosol)
   Evidence: PMID 11755680, 20470824

58. Formation of 3-Methyl-Glutarate
   H+ + NADPH + 3-Methyl-Glutaconate => NADP+ + 3-Methyl-Glutarate  (cytosol)
   Evidence: PMID 20882351, 21050883

59. Formation of 3-Hydroxy-Isovalerate
   H2O + 3-Hydroxyisovaleryl Coenzyme A => CoA + H+ + 3-Hydroxyisovaleric Acid  (mitochondria)
   Evidence: PMID 4684367, 7116632

Genes: HADHB, ACAA2, PCCB, PCCA, ACADM, MCEE, MUT, BCAT1, BCAT2, HSD17B10, HIBADH, HADH, ALDH6A1, ALDH3A2, ALDH2, ALDH1B1, ALDH9A1, ALDH7A1, DBT, BCKDHB, BCKDHA, ALOXE3, ALOX12B, IDO2, HSD17B14, HSD3B7, DHRS2, HTATIP2, HSD17B8, RDH10, MDH1B, RDH12, CBR4, CTBP1, RDH13, BDH2, HSD11B1L, SDR9C7, SDR16C5, HSD11B2, SDR42E2, SDR42E1, WWOX, AKR1C1, ENSG00000196326, ADH5, AKR1B10, HSD17B11, AKR1C4, AKR1B15, RDH14, MCCC1, MCCC2, ABAT, MLYCD, ACADS, ACADSB, HADHA, ECHS1, HIBCH, AOX1, IVD, AUH, AGXT2, ACSS3, ACSS2, ACSS1, LDHB, LDHA, UEVLD, LDHC, LDHAL6A, LDHAL6B

Subsystem: Valine, leucine, and isoleucine metabolism